One subsystem of outputA (diCenzo-GC/Tn-Core), a genome-scale metabolic model of an organism or community that the file does not name: 18 reactions and 16 genes.
The model file names no subsystems; reactions are grouped by the subsystem or pathway that their identifiers have in BiGG, VMH, KEGG or MetaCyc, so a group may be only a fragment of its pathway.

- H2O + Phosphoenolpyruvate + D-Erythrose4-phosphate => H+ + Phosphate + DAHP in the cytosol. Phosphoenolpyruvate:D-erythrose-4-phosphate (EC 2.5.1.54, 4.1.2.15), encoded by smc00155.
- DAHP => H+ + Phosphate + 5-Dehydroquinate in the cytosol. 2-Dehydro-3-deoxy-D-arabino-heptonate 7-phosphate phosphate-lyase (EC 4.2.3.4), encoded by smc00696.
- 5-Dehydroquinate => H2O + 3-Dehydroshikimate in the cytosol. 3-Dehydroquinate hydro-lyase (EC 4.2.1.10), encoded by smc01343.
- NADP + Shikimate <=> H+ + NADPH + 3-Dehydroshikimate in the cytosol. Shikimate:NADP+ 5-oxidoreductase (EC 1.1.1.25, 1.1.1.282), encoded by smc02791.
- ATP + Shikimate <=> ADP + 3-phosphoshikimate in the cytosol. ATP:shikimate 3-phosphotransferase (EC 2.7.1.71), encoded by smc00695.
- Phosphoenolpyruvate + 3-phosphoshikimate => H+ + Phosphate + 5-O--1-Carboxyvinyl-3-phosphoshikimate in the cytosol. Phosphoenolpyruvate:3-phosphoshikimate (EC 2.5.1.19), encoded by smc00333.
- 5-O--1-Carboxyvinyl-3-phosphoshikimate => H+ + Phosphate + Chorismate in the cytosol. 5-O-(1-Carboxyvinyl)-3-phosphoshikimate phosphate-lyase (EC 4.2.3.5), encoded by smc00007.
- NH3 + Chorismate => H+ + H2O + Pyruvate + Anthranilate in the cytosol. Chorismate pyruvate-lyase (amino-accepting) (EC 4.1.3.27), encoded by smc02725 and smc02725.
- PRPP + Anthranilate => PPi + N-5-phosphoribosyl-anthranilate in the cytosol. N-(5-Phospho-D-ribosyl)anthranilate:pyrophosphate (EC 2.4.2.18), encoded by smc00235.
- N-5-phosphoribosyl-anthranilate <=> 1-(2-carboxyphenylamino)-1-deoxyribulose 5-phosphate in the cytosol. N-(5-Phospho-beta-D-ribosyl)anthranilate ketol-isomerase (EC 5.3.1.24), encoded by smc02767.
- H+ + 1-(2-carboxyphenylamino)-1-deoxyribulose 5-phosphate => CO2 + H2O + Indoleglycerol phosphate in the cytosol. 1-(2-Carboxyphenylamino)-1-deoxy-D-ribulose-5-phosphate (EC 4.1.1.48), encoded by smc00236.
- Indoleglycerol phosphate <=> Glyceraldehyde3-phosphate + indol in the cytosol. (1S,2R)-1-C-(indol-3-yl)glycerol 3-phosphate (EC 4.1.2.8, 4.2.1.20), encoded by smc02765 and smc02766.
- L-Serine + indol => H2O + L-Tryptophan in the cytosol. L-Serine hydro-lyase (adding indoleglycerol-phosphate) (EC 4.2.1.122, 4.2.1.20), encoded by smc02765 and smc02766.
- L-Glutamine + Chorismate => H+ + L-Glutamate + Pyruvate + Anthranilate in the cytosol. Chorismate pyruvate-lyase (amino-accepting) (EC 4.1.3.27), encoded by smc02725 and smc02725.
- Chorismate => Prephenate in the cytosol. Chorismate pyruvatemutase (EC 5.4.99.5), encoded by smc03858.
- H+ + Prephenate => CO2 + H2O + Phenylpyruvate in the cytosol. Prephenate hydro-lyase (decarboxylating) (EC 4.2.1.51, 4.2.1.91), encoded by smc02899.
- NADP + Prephenate => CO2 + NADPH + p-hydroxyphenylpyruvate in the cytosol. Prephenate:NADP+ oxidoreductase(decarboxylating) (EC 1.3.1.13), encoded by smc00711.
- NAD + Prephenate => CO2 + NADH + p-hydroxyphenylpyruvate in the cytosol. Prephenate:NAD+ oxidoreductase(decarboxylating) (EC 1.3.1.12), encoded by smc00711.

Genes: smc00696, smc00155, smc02765, smc02766, smc00236, smc01343, smc02899, smc02725, smc00007, smc00333, smc00711, smc00695, smc02767, smc02791, smc00235, smc03858

Subsystem: Phenylalanine, tyrosine and tryptophan biosynthesis